Pathway: Degradation of aromatic compounds - Terriglobus saanensis
KEGG pathway tsa01220
Organism: Terriglobus saanensis (Prokaryotes > Bacteria > Acidobacteriota > Terriglobus)
Projected from a reference pathway through KEGG orthologs, so not all of it need apply to this organism.
Class: Pathway map

Microorganisms are known to be capable of degrading diverse chemical substances including man-made chemicals in the environment that are mostly aromatic compounds. This diagram illustrates combination patterns of reaction modules for biodegradation of aromatic compounds, consisting of three main types of ring dihydroxylation modules, followed by meta- or ortho-cleavage modules, together with an optional preprocessing module for converting methyl group to carboxyl group on the aromatic ring.

Reactions:
* Catechol => 2-Hydroxymuconate semialdehyde. Catechol + Oxygen <=> 2-Hydroxymuconate semialdehyde (R00816, EC 1.13.11.2). Catalysed by catechol 2,3-dioxygenase: AciPR4_1513.
* 4-Methylcatechol => 2-Hydroxy-5-methyl-cis,cis-muconic semialdehyde. 4-Methylcatechol + Oxygen <=> 2-Hydroxy-5-methyl-cis,cis-muconic semialdehyde (R05295, EC 1.13.11.2). Catalysed by catechol 2,3-dioxygenase: AciPR4_1513.
* 2-Carboxy-2,5-dihydro-5-oxofuran-2-acetate => 2-Oxo-2,3-dihydrofuran-5-acetate. 2-Carboxy-2,5-dihydro-5-oxofuran-2-acetate <=> 2-Oxo-2,3-dihydrofuran-5-acetate + CO2 (R03470, EC 4.1.1.44). Catalysed by 4-carboxymuconolactone decarboxylase: AciPR4_2373.
* 4-Hydroxybenzoate => 3,4-Dihydroxybenzoate. 4-Hydroxybenzoate + Oxygen + NADPH + H+ <=> 3,4-Dihydroxybenzoate + NADP+ + H2O (R01298, EC 1.14.13.2). Catalysed by p-hydroxybenzoate 3-monooxygenase: AciPR4_2892.
* 2,3-Dihydroxytoluene => 2-Hydroxy-6-keto-2,4-heptadienoate. 2,3-Dihydroxytoluene + Oxygen <=> 2-Hydroxy-6-keto-2,4-heptadienoate (R04089, EC 1.13.11.2). Catalysed by catechol 2,3-dioxygenase: AciPR4_1513.
* Phenol => 4-Hydroxybenzoate. 4-Hydroxybenzoate <=> Phenol + CO2 (R01238, EC 4.1.1.61). Catalysed by flavin prenyltransferase: AciPR4_1779.
* 6-Hydroxyhexanoic acid => Adipate semialdehyde. 6-Hydroxyhexanoic acid + NADP+ <=> Adipate semialdehyde + NADPH + H+ (R05231, EC 1.1.1.2). Catalysed by alcohol dehydrogenase (NADP+): AciPR4_0028.
* 3-Vinylcatechol => 2-Hydroxy-6-oxoocta-2,4,7-trienoate. 3-Vinylcatechol + Oxygen <=> 2-Hydroxy-6-oxoocta-2,4,7-trienoate (R05404, EC 1.13.11.2). Catalysed by catechol 2,3-dioxygenase: AciPR4_1513.
* 1-Hydroxymethylnaphthalene => 1-Naphthaldehyde. 1-Hydroxymethylnaphthalene + NAD+ <=> 1-Naphthaldehyde + NADH + H+ (R06917, EC 1.1.1.1). Catalysed by alcohol dehydrogenase, propanol-preferring: AciPR4_1211.
* (2-Naphthyl)methanol => 2-Naphthaldehyde. (2-Naphthyl)methanol + NAD+ <=> 2-Naphthaldehyde + NADH + H+ (R06927, EC 1.1.1.1). Catalysed by alcohol dehydrogenase, propanol-preferring: AciPR4_1211.
